Lactobacillus senioris DSM 24302 = JCM 17472 (Tjmoutinho/Lactobacillus): Retinol metabolism
Organism: Lentilactobacillus senioris DSM 24302 = JCM 17472
4 reactions and 4 genes.
The model file names no subsystems; reactions are grouped by the subsystem or pathway that their identifiers have in BiGG, VMH, KEGG or MetaCyc, so a group may be only a fragment of its pathway.

1. Palmitoyl-CoA:retinol O-acyltransferase (rxn01701_c), EC 2.3.1.76
   Palmitoyl-CoA + Retinol ⇌ CoA + Retinol palmitate  (cytosol)
   Genes: 1423802_._4_._peg_._203

2. Acyl-CoA:retinol O-acyltransferase (rxn06160_c), EC 2.3.1.76
   Retinol + Acyl-CoA ⇌ CoA + H+ + Retinyl ester  (cytosol)
   Genes: 1423802_._4_._peg_._203

3. Retinol:NAD+ oxidoreductase (rxn01530_c), EC 1.1.1.1, 1.1.1.105
   NAD + Retinol ⇌ NADH + H+ + Retinal  (cytosol)
   Genes: 1423802_._4_._peg_._1024 or 1423802_._4_._peg_._445 or 1423802_._4_._peg_._667

4. Palmitoyl-CoA:retinol O-acyltransferase (rxn11892_c), EC 2.3.1.76
   Palmitoyl-CoA + 11-cis-Retinol ⇌ CoA + 11-cis-Retinyl palmitate  (cytosol)
   Genes: 1423802_._4_._peg_._203